Cardiolipin Biosynthesis CL(18:1(8Z)/18:2(9Z,12Z)/18:2(9Z,12Z)/18:1(8Z)) (SMP0651709)

Organism: Rattus norvegicus
Category: Metabolite Pathway / Metabolic
Propagated by homology from SMP0213828

Summary
Cardiolipin (CL) is an important component of the inner mitochondrial membrane where it constitutes about 20% of the total lipid composition. It is essential for the optimal function of numerous enzymes that are involved in mitochondrial energy metabolism (Wikipedia). Cardiolipin biosynthesis occurs mainly in the mitochondria, but there also exists an alternative synthesis route for CDP-diacylglycerol that takes place in the endoplasmic reticulum. This second route may supplement this pathway. All membrane-localized enzymes are coloured dark green in the image. First, dihydroxyacetone phosphate (or glycerone phosphate) from glycolysis is used by the cytosolic enzyme glycerol-3-phosphate dehydrogenase [NAD(+)] to synthesize sn-glycerol 3-phosphate. Second, the mitochondrial outer membrane enzyme glycerol-3-phosphate acyltransferase esterifies an acyl-group to the sn-1 position of sn-glycerol 3-phosphate to form 1-acyl-sn-glycerol 3-phosphate (lysophosphatidic acid or LPA). Third, the enzyme 1-acyl-sn-glycerol-3-phosphate acyltransferase converts LPA into phosphatidic acid (PA or 1,2-diacyl-sn-glycerol 3-phosphate) by esterifying an acyl-group to the sn-2 position of the glycerol backbone. PA is then transferred to the inner mitochondrial membrane to continue cardiolipin synthesis. Fourth, magnesium-dependent phosphatidate cytidylyltransferase catalyzes the conversion of PA into CDP-diacylglycerol. Fifth, CDP-diacylglycerol--glycerol-3-phosphate 3-phosphatidyltransferase synthesizes phosphatidylglycerophosphate (PGP). Sixth, phosphatidylglycerophosphatase and protein-tyrosine phosphatase dephosphorylates PGP to form phosphatidylglycerol (PG). Last, cardiolipin synthase catalyzes the synthesis of cardiolipin by transferring a phosphatidyl group from a second CDP-diacylglycerol to PG. It requires a divalent metal cation cofactor.

References
PMID 15057822, PMID 22673903, PMID 15489334, PMID 15632090